Pathway: Starch and sucrose metabolism - Escherichia coli O104:H4 2009EL-2071 (EAEC)
KEGG pathway eso00500
Organism: Escherichia coli O104:H4 2009EL-2071 (EAEC) (Prokaryotes > Bacteria > Enterobacteria > Escherichia)
The steps and any description are KEGG's general ones. This genome's genes are matched to them by orthology.
Class: Metabolism > Carbohydrate metabolism

## Glycogen biosynthesis, glucose-1P => glycogen/starch (module M00854, complete in this genome)
Step 1: D-Glucose 1-phosphate => UDP-glucose. UTP + D-Glucose 1-phosphate <=> Diphosphate + UDP-glucose (R00289, EC 2.7.7.9). Catalysed by UTP--glucose-1-phosphate uridylyltransferase: O3O_16400, O3O_11145.
Step 2: UDP-glucose => Amylose. Reaction R00292. No gene is listed for this step.
Step 3: From the substrate of step 1: D-Glucose 1-phosphate => ADP-glucose. ATP + D-Glucose 1-phosphate <=> Diphosphate + ADP-glucose (R00948, EC 2.7.7.27). Catalysed by glucose-1-phosphate adenylyltransferase: glgC (O3O_23750).
Step 4: ADP-glucose => Amylose. ADP-glucose + Amylose <=> ADP + Amylose (R02421, EC 2.4.1.21). Catalysed by starch synthase: glgA (O3O_23745).
Step 5: Amylose <=> Starch (R02110, EC 2.4.1.18). Catalysed by 1,4-alpha-glucan branching enzyme: O3O_23760.

## Glycogen degradation, glycogen => glucose-6P (module M00855, complete in this genome)
Step 1: Starch => D-Glucose 1-phosphate. Starch + Orthophosphate <=> Amylose + D-Glucose 1-phosphate (R02111, EC 2.4.1.1). Catalysed by glycogen phosphorylase: O3O_23740, O3O_23675; 4-alpha-glucanotransferase: malQ (O3O_23670); glycogen debranching enzyme: O3O_23755.
Step 2: D-Glucose 1-phosphate <=> D-Glucose 6-phosphate (R08639, EC 5.4.2.2). Catalysed by phosphoglucomutase: O3O_07100.

## Further reactions
D-Glucose => D-Glucose 6-phosphate. ATP + D-Glucose <=> ADP + D-Glucose 6-phosphate (R00299, EC 2.7.1.2). Catalysed by glucokinase: glk (O3O_18220).
alpha,alpha-Trehalose => D-Glucose. alpha,alpha-Trehalose + H2O <=> 2 D-Glucose (R00010, EC 3.2.1.28). Catalysed by alpha,alpha-trehalase: treF (O3O_24370), treA (O3O_10945).
beta-D-Glucose 1-phosphate <=> D-Glucose 6-phosphate (R11310, EC 5.4.2.6). Catalysed by beta-phosphoglucomutase: O3O_11885.
D-Glucose 6-phosphate <=> D-Fructose 6-phosphate (R00771, EC 5.3.1.9). Catalysed by glucose-6-phosphate isomerase: pgi (O3O_01605).
UDP-glucose + D-Glucose 6-phosphate => alpha,alpha'-Trehalose 6-phosphate. UDP-glucose + alpha-D-Glucose 6-phosphate <=> UDP + alpha,alpha'-Trehalose 6-phosphate (R02737, EC 2.4.1.15). Catalysed by trehalose 6-phosphate synthase: O3O_15495.
alpha,alpha'-Trehalose 6-phosphate => D-Glucose + D-Glucose 6-phosphate. H2O + alpha,alpha'-Trehalose 6-phosphate <=> D-Glucose + D-Glucose 6-phosphate (R00837, EC 3.2.1.93). Catalysed by trehalose-6-phosphate hydrolase: O3O_02940.
alpha,alpha'-Trehalose 6-phosphate => alpha,alpha-Trehalose. alpha,alpha'-Trehalose 6-phosphate + H2O <=> alpha,alpha-Trehalose + Orthophosphate (R02778, EC 3.1.3.12). Catalysed by trehalose 6-phosphate phosphatase: O3O_15500.
alpha,alpha-Trehalose => alpha,alpha'-Trehalose 6-phosphate. alpha,alpha-Trehalose + Protein N(pi)-phospho-L-histidine <=> alpha,alpha'-Trehalose 6-phosphate + Protein histidine (R02780, EC 2.7.1.201). Catalysed by sugar PTS system EIIA component: O3O_18335; trehalose PTS system EIIBC or EIIBCA component: O3O_02945.
Cellobiose => D-Glucose. Cellobiose + H2O <=> 2 D-Glucose (R00306, EC 3.2.1.21). Catalysed by beta-glucosidase: O3O_16850.
Cellobiose => 6-Phospho-beta-D-glucosyl-(1,4)-D-glucose. Protein N(pi)-phospho-L-histidine + Cellobiose <=> Protein histidine + 6-Phospho-beta-D-glucosyl-(1,4)-D-glucose (R11172, EC 2.7.1.205). Catalysed by cellobiose PTS system EIIA component: O3O_12835, O3O_14335; cellobiose PTS system EIIB component: O3O_12845, O3O_14345; cellobiose PTS system EIIC component: O3O_12840, O3O_14340.
6-Phospho-beta-D-glucosyl-(1,4)-D-glucose => D-Glucose 6-phosphate + D-Glucose. 6-Phospho-beta-D-glucosyl-(1,4)-D-glucose + H2O <=> D-Glucose + D-Glucose 6-phosphate (R00839, EC 3.2.1.86). Catalysed by 6-phospho-beta-glucosidase: O3O_14325; 6-phospho-beta-glucosidase: O3O_19650, celA (O3O_12825), O3O_20690, O3O_00100.
Cellodextrin => Cellobiose + D-Glucose. Cellodextrin + (n-2) H2O <=> (n-2) D-Glucose + Cellobiose (R02887, EC 3.2.1.21). Catalysed by beta-glucosidase: O3O_16850.
Starch <=> Dextrin + Maltose (R02112, EC 3.2.1.1). Catalysed by alpha-amylase: O3O_15635.
Maltose => D-Glucose. Maltose + H2O <=> 2 D-Glucose (R00028, EC 3.2.1.20). Catalysed by alpha-glucosidase: O3O_05795.
Maltose => Maltose 6'-phosphate. Protein N(pi)-phospho-L-histidine + Maltose <=> Protein histidine + Maltose 6'-phosphate (R04111, EC 2.7.1.208). Catalysed by alpha-glucoside PTS system EIICB component: O3O_25515; sugar PTS system EIIA component: O3O_18335; maltose/glucose PTS system EIICB component: O3O_03175, O3O_13505.
Maltose => D-Glucose + Amylose. Amylose + n D-Glucose <=> n Maltose (R05196, EC 2.4.1.25). Catalysed by 4-alpha-glucanotransferase: malQ.
Maltodextrin => Maltose. Maltodextrin + H2O <=> Maltose (R11262, EC 3.2.1.1). Catalysed by alpha-amylase: O3O_15635.
Sucrose => D-Glucose + D-Fructose. Sucrose + H2O <=> D-Fructose + D-Glucose (R00801, EC 3.2.1.20, 3.2.1.26). Catalysed by alpha-glucosidase: O3O_05795; beta-fructofuranosidase: O3O_18080.
D-Fructose => D-Fructose 6-phosphate. ATP + D-Fructose <=> ADP + D-Fructose 6-phosphate (R00760, EC 2.7.1.4). Catalysed by fructokinase: O3O_18075, O3O_05755.
Sucrose 6-phosphate => D-Fructose + D-Glucose 6-phosphate. Sucrose 6-phosphate + H2O <=> D-Fructose + D-Glucose 6-phosphate (R03921, EC 3.2.1.26). Catalysed by beta-fructofuranosidase: O3O_18080.
UDP-glucose => Cellulose. UDP-glucose + Cellulose <=> UDP + Cellulose (R02889, EC 2.4.1.12). Catalysed by cellulose synthase (UDP-forming): bcsA (O3O_24440).
beta-D-Glucoside => D-Glucose. beta-D-Glucoside + H2O <=> D-Glucose + ROH (R03527, EC 3.2.1.21). Catalysed by beta-glucosidase: O3O_16850.

## Compounds on the reference map, across all species
UDP-glucose; D-Glucose; D-Fructose 6-phosphate; Sucrose; D-Glucose 6-phosphate; D-Fructose; D-Glucose 1-phosphate; Cellobiose; Maltose; Isomaltose; Starch; Dextran; GDP-glucose; ADP-glucose; CDP-glucose; beta-D-Glucose 1-phosphate; alpha,alpha'-Trehalose 6-phosphate; Amylose; Dextrin; Cellulose; beta-D-Glucoside; 1,3-beta-D-Glucan; Cyclomaltodextrin; alpha,alpha-Trehalose; alpha-D-Glucose 1,6-bisphosphate; Levanbiose; Cellodextrin; Maltodextrin; Sucrose 6'-phosphate; Maltose 6'-phosphate; (2,1-beta-D-Fructosyl)n; 6-Phospho-beta-D-glucosyl-(1,4)-D-glucose; 3-Ketosucrose; Levan; 1-alpha-D-[(1->4)-alpha-D-Glucosyl](n-1)-alpha-D-glucopyranoside; Sucrose 6-phosphate; alpha-Maltose 1-phosphate

## Modules complete in this genome
Glycogen degradation, glycogen => glucose-6P (M00855)
Glycogen biosynthesis, glucose-1P => glycogen/starch (M00854)

## Related pathways
Glycolysis / Gluconeogenesis; Amino sugar and nucleotide sugar metabolism
